Phosphatidylcholine Biosynthesis PC(18:1(9Z)/22:1(13Z)) (SMP0086939, PW087958)

Organism: Rattus norvegicus
Category: Metabolite Pathway / Metabolic
Propagated by homology from PW015311

Summary:
Phosphatidylcholines (PC) are a class of phospholipids that incorporate a phosphocholine headgroup into a diacylglycerol backbone. They are the most abundant phospholipid in eukaryotic cell membranes and has both structural and signalling roles. In eukaryotes, there exist two phosphatidylcholine biosynthesis pathways: the Kennedy pathway and the methylation pathway. The Kennedy pathway begins with the direct phosphorylation of free choline into phosphocholine followed by conversion into CDP-choline and subsequently phosphatidylcholine. It is the major synthesis route in animals. The methylation pathway involves the 3 successive methylations of phosphatidylethanolamine to form phosphatidylcholine. The first reaction of the Kennedy pathway involves the cytosol-localized enzyme choline/ethanolamine kinase catalyzing the conversion of choline into phosphocholine. Second, choline-phosphate cytidylyltransferase, localized to the endoplasmic reticulum membrane, catalyzes the conversion of phosphocholine to CDP-choline. Last, choline/ethanolaminephosphotransferase catalyzes phosphatidylcholine biosynthesis from CDP-choline. It requires either magnesium or manganese ions as cofactors. A parallel Kennedy pathway forms phosphatidylethanolamine from ethanolamine - the only difference being a different enzyme, ethanolamine-phosphate cytidylyltransferase, catalyzing the second step. Phosphatidylethanolamine is also synthesized from phosphatidylserine in the mitochondrial membrane by phosphatidylserine decarboxylase. Phosphatidylethanolamine funnels into the methylation pathway in which phosphatidylethanolamine N-methyltransferase (PEMT) then catalyzes three sequential N-methylation steps to convert phosphatidylethanolamine to phosphatidylcholine. PEMT uses S-adenosyl-L-methionine as a methyl donor.

Reactions:
1. PS(18:1(9Z)/22:1(13Z)) => PE(18:1(9Z)/22:1(13Z)) + Carbon dioxide; catalyst: Phosphatidylserine decarboxylase proenzyme, mitochondrial (Pisd)
2. Transport: PE(18:1(9Z)/22:1(13Z)) [Endoplasmic Reticulum Membrane] => PE(18:1(9Z)/22:1(13Z)) [Mitochondrial membrane]
3. Transport: PE(18:1(9Z)/22:1(13Z)) [Mitochondrial Inner Membrane] => PE(18:1(9Z)/22:1(13Z)) [Mitochondrial membrane]
4. PE(18:1(9Z)/22:1(13Z)) + S-Adenosylmethionine => S-Adenosylhomocysteine + PE-NMe(18:1(9Z)/22:1(13Z)); catalyst: Phosphatidylethanolamine N-methyltransferase (Pemt)
5. PE-NMe(18:1(9Z)/22:1(13Z)) + S-Adenosylmethionine => PE-NMe2(18:1(9Z)/22:1(13Z)) + S-Adenosylhomocysteine; catalyst: Phosphatidylethanolamine N-methyltransferase (Pemt); EC 2.1.1.71
6. PE-NMe2(18:1(9Z)/22:1(13Z)) + S-Adenosylmethionine => S-Adenosylhomocysteine + PC(18:1(9Z)/22:1(13Z)); catalyst: Phosphatidylethanolamine N-methyltransferase (Pemt); EC 2.1.1.71
7. Transport: PC(18:1(9Z)/22:1(13Z)) [Endoplasmic Reticulum Membrane] => PC(18:1(9Z)/22:1(13Z)) [Mitochondrial membrane]
8. Ethanolamine + Adenosine triphosphate => Adenosine diphosphate + Hydrogen Ion + O-Phosphoethanolamine; catalyst: Choline/ethanolamine kinase (Chka); EC 2.7.1.82
9. Cytidine triphosphate + O-Phosphoethanolamine => CDP-Ethanolamine + Pyrophosphate; catalyst: Ethanolamine-phosphate cytidylyltransferase (Pcyt2); EC 2.7.7.14
10. CDP-Ethanolamine + DG(18:1(9Z)/22:1(13Z)/0:0) => Cytidine monophosphate + PE(18:1(9Z)/22:1(13Z)); catalyst: Cholinephosphotransferase 1 (Chpt1)
11. Choline + Adenosine triphosphate => Adenosine diphosphate + Phosphorylcholine; catalyst: Choline/ethanolamine kinase (Chka)
12. Cytidine triphosphate + Phosphorylcholine => CDP-Choline + Pyrophosphate; catalyst: Choline-phosphate cytidylyltransferase (Pcyt1a); EC 2.7.7.15
13. CDP-Choline + DG(18:1(9Z)/22:1(13Z)/0:0) => Cytidine monophosphate + Hydrogen Ion + PC(18:1(9Z)/22:1(13Z)); catalyst: Cholinephosphotransferase 1 (Chpt1)

Proteins:
Phosphatidylethanolamine N-methyltransferase (Pemt, Q08388); Phosphatidylserine decarboxylase proenzyme, mitochondrial (Pisd, D3ZAW2); Choline-phosphate cytidylyltransferase A (Pcyt1a, P19836); Ethanolamine-phosphate cytidylyltransferase (Pcyt2, O88637); Choline kinase alpha (Chka, Q01134); Cholinephosphotransferase 1 (Chpt1, Q66H21)

Metabolites:
Adenosine diphosphate; Adenosine triphosphate; CDP-Choline; CDP-Ethanolamine; Carbon dioxide; Choline; Cytidine monophosphate; Cytidine triphosphate; DG(18:1(9Z)/22:1(13Z)/0:0); Ethanolamine; Hydrogen Ion; O-Phosphoethanolamine; PC(18:1(9Z)/22:1(13Z)); PE(18:1(9Z)/22:1(13Z)); PE-NMe(18:1(9Z)/22:1(13Z)); PE-NMe2(18:1(9Z)/22:1(13Z)); PS(18:1(9Z)/22:1(13Z)); Phosphorylcholine; Pyrophosphate; S-Adenosylhomocysteine; S-Adenosylmethionine

References:
PMID 10493918, PMID 15489334, PMID 22673903, PMID 2166941, PMID 8381041